kegg_model (ArnaudBelcour/kegg2bipartitegraph), a genome-scale metabolic model of an organism or community that the file does not name: subsystems with one or two reactions

Sulfur oxidation, SOX system, thiosulfate => sulfate
- Thiosulfate + 5 H2O + 8 Ferricytochrome c -> 2 Sulfate + 8 Ferrocytochrome c in the cytosol. R10151, encoded by K17222 or K17223 or K17224 or K17225 or K17226 or K17227 or K22622.

Succinate dehydrogenase (ubiquinone)
- Ubiquinone + Succinate -> Ubiquinol + Fumarate in the cytosol. succinate:ubiquinone oxidoreductase, encoded by K00234 or K00235.

UDP-L-Ara biosynthesis, L-Ala => UDP-L-Ala
- ATP + L-Arabinose -> ADP + beta-L-Arabinose 1-phosphate in the cytosol. ATP:L-arabinose 1-phosphotransferase, encoded by K12446.
- UTP + beta-L-Arabinose 1-phosphate -> Diphosphate + UDP-L-arabinose in the cytosol. UTP:beta-L-arabinose-1-phosphate uridylyltransferase, encoded by K12447.

Ergothioneine anaerobic biosynthesis, histidine => ergothioneine
- L-Histidine + 3 S-Adenosyl-L-methionine + H+ -> Hercynine + 3 S-Adenosyl-L-homocysteine in the cytosol. S-adenosyl-L-methionine:L-histidine Nalpha-methyltransferase, encoded by K18911 or K20246.
- Hercynine + [Protein]-S-sulfanyl-L-cysteine -> Ergothioneine + [Protein]-L-cysteine in the cytosol. R13641, encoded by K28982.

UDP-D-FucNAc biosynthesis, UDP-GlcNAc => UDP-D-FucNAc
- UDP-N-acetyl-alpha-D-glucosamine -> UDP-2-acetamido-4-dehydro-2,6-dideoxyglucose + H2O in the cytosol. UDP-N-acetyl-alpha-D-glucosamine hydro-lyase, encoded by K15912 or K24300 or K24336 or K28372.
- UDP-2-acetamido-4-dehydro-2,6-dideoxyglucose -> UDP-2-acetamido-2,6-dideoxy-alpha-D-galactose in the cytosol. R12555, encoded by K24312.

Cytochrome bc1 complex
- Ubiquinol + 2 Ferricytochrome c -> Ubiquinone + 2 Ferrocytochrome c + 2 H+ in the cytosol. ubiquinol:ferricytochrome-c oxidoreductase, no gene assigned.

Flavanone biosynthesis, p-coumaroyl-CoA => liquiritigenin
- p-Coumaroyl-CoA + 3 Malonyl-CoA + NADPH + H+ -> Isoliquiritigenin + 4 CoA + 3 CO2 + NADP+ + H2O in the cytosol. malonyl-CoA:4-coumaroyl-CoA malonyltransferase (cyclizing, reducing), encoded by K00660 or K08243.
- Isoliquiritigenin -> Liquiritigenin in the cytosol. flavanone lyase (decyclizing), encoded by K01859.

CAM (Crassulacean acid metabolism), dark
- (S)-Malate + NAD+ -> Oxaloacetate + NADH + H+ in the cytosol. (S)-malate:NAD+ oxidoreductase, encoded by K00024 or K00025 or K00026.
- Orthophosphate + Oxaloacetate -> H2O + Phosphoenolpyruvate + CO2 in the cytosol. phosphate:oxaloacetate carboxy-lyase (adding phosphate;phosphoenolpyruvate-forming), encoded by K01595.

Sphingosine degradation
- Sphingosine + ATP -> Sphingosine 1-phosphate + ADP in the cytosol. ATP:sphingosine 1-phosphotransferase;, encoded by K04718.
- Sphingosine 1-phosphate -> Ethanolamine phosphate + Hexadecenal in the cytosol. sphingosine-1-phosphate palmitaldehyde-lyase (phosphoethanolamine-forming), encoded by K01634.

Cysteine biosynthesis, homocysteine + serine => cysteine
- L-Serine + L-Homocysteine -> L-Cystathionine + H2O in the cytosol. L-serine hydro-lyase (adding homocysteine; L-cystathionine-forming), encoded by K01697 or K10150.
- L-Cystathionine + H2O -> L-Cysteine + Ammonia + 2-Oxobutanoate in the cytosol. L-cystathionine cysteine-lyase (deaminating; 2-oxobutanoate-forming), encoded by K01758 or K17217.

Glycosphingolipid biosynthesis, globo-series, LacCer => Gb4Cer
- UDP-D-galactose + Lactosylceramide -> UDP + Globotriaosylceramide in the cytosol. R05960, encoded by K01988.
- UDP-N-acetyl-D-galactosamine + Globotriaosylceramide -> UDP + Globoside in the cytosol. R05962, encoded by K00719.

Cytochrome bd ubiquinol oxidase
- 2 Ubiquinol + Oxygen + 4 H+ -> 2 Ubiquinone + 2 H2O + 4 H+ in the cytosol. ubiquinol:oxygen oxidoreductase (electrogenic, non H+-transporting), encoded by K00425 or K00426.

Sulfide oxidation, sulfide => sulfur
- Hydrogen sulfide + 2 Ferricytochrome c -> Sulfur + 2 Ferrocytochrome c + 2 H+ in the cytosol. hydrogen-sulfide:flavocytochrome c oxidoreductase, encoded by K17229 or K17230.

Glycosphingolipid biosynthesis, neolacto-series, LacCer => nLc4Cer
- UDP-N-acetyl-D-glucosamine + Lactosylceramide -> UDP + Lc3Cer in the cytosol. R05971, encoded by K03766.
- UDP-D-galactose + Lc3Cer -> UDP + Paragloboside in the cytosol. R05977, encoded by K07966 or K07967 or K07968 or K07969.

Cysteine biosynthesis, serine => cysteine
- L-Serine + Acetyl-CoA -> O-Acetyl-L-serine + CoA in the cytosol. acetyl-CoA:L-serine O-acetyltransferase, encoded by K00640 or K19726 or K23304.
- O-Acetyl-L-serine + Hydrogen sulfide -> L-Cysteine + Acetate in the cytosol. O3-acetyl-L-serine:hydrogen-sulfide 2-amino-2-carboxyethyltransferase;, encoded by K01738 or K10150 or K13034 or K17069.

Cytochrome aa3-600 menaquinol oxidase
- 2 Menaquinol + Oxygen + H+ -> 2 Menaquinone + 2 H2O + H+ in the cytosol. menaquinol:O2 oxidoreductase (H+-transporting), encoded by K02826 or K02827 or K02828 or K02829.

beta-Oxidation, acyl-CoA synthesis
- ATP + Hexadecanoic acid + CoA -> AMP + Palmitoyl-CoA + Diphosphate in the cytosol. palmitate:CoA ligase (AMP-forming), encoded by K01897 or K15013 or K28161.

Lipoic acid biosynthesis, octanoyl-CoA => dihydrolipoyl-E2
- Octanoyl-CoA + Lipoyl-carrier protein E2 -> [Lipoyl-carrier protein E2]-N6-octanoyl-L-lysine + CoA in the cytosol. octanoyl-CoA:lipoyl-carrier-protein-E2 N-octanoyltransferase, encoded by K23750.
- [Lipoyl-carrier protein E2]-N6-octanoyl-L-lysine + [Fe-S] cluster scaffold protein carrying a [4Fe-4S]2+ cluster + 2 S-Adenosyl-L-methionine + 2 Reduced [2Fe-2S] ferredoxin + 8 H+ -> Enzyme N6-(dihydrolipoyl)lysine + [Fe-S] cluster scaffold protein + 2 Hydrogen sulfide + 4 Fe2+ + 2 L-Methionine + 2 5'-Deoxyadenosine + 2 Oxidized [2Fe-2S] ferredoxin in the cytosol. [lipoyl-carrier protein E2]-N6-(octanoyl)-L-lysine:[Fe-S] cluster scaffold protein carrying a [4Fe-4S]2+ cluster sulfurtransferase, encoded by K03644.

Pyridoxal phosphate biosynthesis, R5P + glyceraldehyde-3P + glutamine => pyridoxal-P
- D-Ribose 5-phosphate + D-Glyceraldehyde 3-phosphate + L-Glutamine -> Pyridoxal phosphate + L-Glutamate + 3 H2O + Orthophosphate in the cytosol. D-ribose 5-phosphate,D-glyceraldehyde 3-phosphate pyridoxal 5'-phosphate-lyase (glutamine-hydrolyzing), encoded by K06215 or K08681.

Plastoquinone biosynthesis, homogentisate + solanesyl-PP => plastoquinol
- Homogentisate + all-trans-Nonaprenyl diphosphate -> 2-Methyl-6-solanyl-1,4-benzoquinol + Diphosphate + CO2 in the cytosol. all-trans-nonaprenyl-diphosphate:homogentisate nonaprenyltransferase (decarboxylating), encoded by K12501.
- S-Adenosyl-L-methionine + 2-Methyl-6-solanyl-1,4-benzoquinol -> S-Adenosyl-L-homocysteine + Plastoquinol-9 in the cytosol. S-adenosyl-L-methionine:2-methyl-6-solanyl-1,4-benzoquinol C3-methyltransferase, encoded by K12502 or K18534.

Nitrification, ammonia => nitrite
- Ammonia + Oxygen + Ubiquinol -> Hydroxylamine + H2O + Ubiquinone in the cytosol. ammonia,ubiquinol:oxygen oxidoreductase;, encoded by K10945 or K10946 or K28504.
- Hydroxylamine + H2O + 4 Ferricytochrome c -> Nitrite + 4 Ferrocytochrome c + 5 H+ in the cytosol. hydroxylamine:ferricytochrome-c oxidoreductase, encoded by K10535.

N-glycosylation by oligosaccharyltransferase
- Protein asparagine + (Glc)3 (GlcNAc)2 (Man)9 (PP-Dol)1 -> Dolichyl diphosphate + (Glc)3 (GlcNAc)2 (Man)9 (Asn)1 in the cytosol. R05976_c, encoded by K00730 or K07151 or K12666 or K12667 or K12668 or K12669 or K12670 or K12691 or K19478 or K26501 or K26502 or K28202.

Photosystem II
- 2 H2O + 2 Plastoquinone + 4 hn -> Oxygen + 2 Plastoquinol in the cytosol. H2O:plastoquinone reductase (light-dependent), encoded by K02703 or K02706.

Phosphate acetyltransferase-acetate kinase pathway, acetyl-CoA => acetate
- ATP + Acetate -> ADP + Acetyl phosphate in the cytosol. ATP:acetate phosphotransferase, encoded by K00925.
- Acetyl-CoA + Orthophosphate -> CoA + Acetyl phosphate in the cytosol. acetyl-CoA:phosphate acetyltransferase, encoded by K00625 or K04020 or K13788 or K15024.

Cytochrome b6f complex
- Plastoquinol + 2 Oxidized plastocyanin + 2 H+ -> Plastoquinone + 2 Reduced plastocyanin + 4 H+ in the cytosol. plastoquinol:oxidized-plastocyanin oxidoreductase, encoded by K02636.

UDP-Gal biosynthesis, Gal => UDP-Gal
- ATP + alpha-D-Galactose -> ADP + alpha-D-Galactose 1-phosphate in the cytosol. ATP:alpha-D-galactose 1-phosphotransferase, encoded by K00849.
- UDP-glucose + alpha-D-Galactose 1-phosphate -> D-Glucose 1-phosphate + UDP-alpha-D-galactose in the cytosol. UDP-glucose:alpha-D-galactose-1-phosphate uridylyltransferase, encoded by K00965.

Benzene degradation, benzene => catechol
- Benzene + Oxygen + NADH + H+ -> Phenol + NAD+ + H2O in the cytosol. benzene,NADH:oxygen oxidoreductase, encoded by K16242 or K16243 or K16244 or K16245 or K16246 or K16249.
- Phenol + Oxygen + NADH + H+ -> Catechol + NAD+ + H2O in the cytosol. phenol,NADH:oxygen oxidoreductase (2-hydroxylating), encoded by K16242 or K16243 or K16244 or K16245 or K16246 or K16249.

Nitrogen fixation, nitrogen => ammonia
- 2 Reduced ferredoxin + 2 H+ + Nitrogen -> 2 Oxidized ferredoxin + 3 Hydrogen + 2 Ammonia in the cytosol. ferredoxin:dinitrogen oxidoreductase (ATP-hydrolysing, vanadium-dependent), encoded by K22896 or K22897 or K22898 or K22899.
- 6 ATP + Nitrogen + 8 Reduced ferredoxin + 8 H+ + 6 H2O -> 6 Orthophosphate + 6 ADP + 8 Oxidized ferredoxin + 2 Ammonia + Hydrogen in the cytosol. reduced ferredoxin:dinitrogen oxidoreductase (ATP-hydrolysing), encoded by K00531 or K02586 or K02588 or K02591.

Glutathione biosynthesis, glutamate => glutathione
- ATP + L-Glutamate + L-Cysteine -> ADP + Orthophosphate + gamma-L-Glutamyl-L-cysteine in the cytosol. L-glutamate:L-cysteine gamma-ligase (ADP-forming), encoded by K01919 or K06048 or K11204 or K11205 or K28983.
- ATP + gamma-L-Glutamyl-L-cysteine + Glycine -> ADP + Orthophosphate + Glutathione in the cytosol. gamma-L-glutamyl-L-cysteine:glycine ligase (ADP-forming), encoded by K01920 or K21456 or K28983.

UDP-XylNAc biosynthesis, UDP-GlcNAc => UDP-XylNAc
- UDP-N-acetyl-alpha-D-glucosamine + 2 NAD+ + H2O -> UDP-N-acetyl-2-amino-2-deoxy-D-glucuronate + 2 NADH + 2 H+ in the cytosol. UDP-N-acetyl-D-glucosamine:NAD+ 6-oxidoreductase, encoded by K02474 or K13015 or K22926.
- UDP-N-acetyl-2-amino-2-deoxy-D-glucuronate -> UDP-N-acetyl-alpha-D-xylosamine + CO2 in the cytosol. UDP-N-acetyl-alpha-D-glucosaminuronate carboxy-lyase, encoded by K27853.

Dimethylsulfoniopropionate (DMSP) degradation, cleavage pathway, DMSP => propionyl-CoA
- Propanoyl-CoA + NADP+ -> Propenoyl-CoA + NADPH + H+ in the cytosol. propanoyl-CoA:NADP+ 2-oxidoreductase;, encoded by K14469 or K15020 or K19745.
- S,S-Dimethyl-beta-propiothetin + ATP + CoA -> Dimethyl sulfide + Propenoyl-CoA + ADP + Orthophosphate in the cytosol. R13453, encoded by K28072.

GDP-L-Fuc biosynthesis, GDP-Man => GDP-L-Fuc
- GDP-L-fucose + NADP+ -> GDP-4-dehydro-6-deoxy-D-mannose + NADPH + H+ in the cytosol. GDP-L-fucose:NADP+ 4-oxidoreductase (3,5-epimerizing), encoded by K02377.
- GDP-mannose -> GDP-4-dehydro-6-deoxy-D-mannose + H2O in the cytosol. GDP-alpha-D-mannose 4,6-hydro-lyase (GDP-4-dehydro-alpha-D-rhamnose-forming);, encoded by K01711.

Photosystem I
- Reduced plastocyanin + Oxidized ferredoxin + hn -> Oxidized plastocyanin + Reduced ferredoxin in the cytosol. plastocyanin:ferredoxin oxidoreductase (light-dependent), encoded by K02689 or K02690 or K02691.

GDP-L-Fuc biosynthesis, L-Fuc => GDP-L-Fuc
- ATP + L-Fucose -> ADP + L-Fucose 1-phosphate in the cytosol. ATP:L-fucose 1-phosphotransferase, encoded by K05305 or K25314 or K25315.
- GTP + L-Fucose 1-phosphate -> Diphosphate + GDP-L-fucose in the cytosol. GTP:beta-L-fucose-1-phosphate guanylyltransferase, encoded by K00976 or K25314 or K25315.

Lactosylceramide biosynthesis
- UDP-glucose + N-Acylsphingosine -> UDP + Glucosylceramide in the cytosol. UDP-glucose:N-acylsphingosine D-glucosyltransferase, encoded by K00720.
- Glucosylceramide + UDP-alpha-D-galactose -> Lactosylceramide + UDP in the cytosol. UDP-alpha-D-galactose:beta-D-glucosyl-(1<->1)-ceramide 4-beta-D-galactosyltransferase, encoded by K07553 or K09905.

UDP-GlcA/GalA biosynthesis, UDP-Glc => UDP-GlcA => UDP-GalA
- UDP-glucose + H2O + 2 NAD+ -> UDP-glucuronate + 2 NADH + 2 H+ in the cytosol. UDP-glucose:NAD+ 6-oxidoreductase, encoded by K00012.
- UDP-glucuronate -> UDP-D-galacturonate in the cytosol. UDP-glucuronate 4-epimerase, encoded by K08679.

Chondroitin sulfate degradation
- (GalNAc)2 (GlcA)1 (S)2 + H2O -> (GalNAc)2 (GlcA)1 (S)1 + Sulfate in the cytosol. N-acetyl-D-galactosamine-4-sulfate 4-sulfohydrolase, encoded by K01135.
- (GalNAc)2 (GlcA)1 (S)1 + H2O -> DWA-2 + N-Acetylgalactosamine in the cytosol. R07824, encoded by K01197.

Cytochrome o ubiquinol oxidase
- 2 Ubiquinol + Oxygen + 8 H+ -> 2 Ubiquinone + 2 H2O + 8 H+ in the cytosol. ubiquinol:oxygen oxidoreductase (H+-transporting), encoded by K02297 or K02298.

Glycosphingolipid biosynthesis, lacto-series, LacCer => Lc4Cer
- UDP-N-acetyl-D-glucosamine + Lactosylceramide -> UDP + Lc3Cer in the cytosol. R05971, encoded by K03766.
- UDP-D-galactose + Lc3Cer -> UDP + Lc4Cer in the cytosol. R06006, encoded by K03877 or K07819 or K07820.

Anthranilate degradation, anthranilate => catechol
- Anthranilate + Oxygen + NADPH + H+ -> Catechol + Ammonia + CO2 + NADP+ in the cytosol. anthranilate,NADPH:oxygen oxidoreductase (1,2-hydroxylating, deaminating, decarboxylating), encoded by K05599 or K05600 or K11311 or K16319 or K16320 or K18248 or K18249.
- Anthranilate + Oxygen + NADH + H+ -> Catechol + Ammonia + CO2 + NAD+ in the cytosol. anthranilate,NADH:oxygen oxidoreductase (1,2-hydroxylating, deaminating, decarboxylating), encoded by K05599 or K05600 or K11311 or K16319 or K16320 or K18248 or K18249.

Cytochrome bc1 complex respiratory unit
- Hydroquinone + 2 Ferricytochrome c -> Quinone + 2 Ferrocytochrome c + 2 H+ in the cytosol. quinol:ferricytochrome-c oxidoreductase, no gene assigned.

Cytochrome c oxidase, prokaryotes
- Oxygen + 4 Ferrocytochrome c + 8 H+ -> 4 Ferricytochrome c + 2 H2O + 4 H+ in the cytosol. ferrocytochrome-c:oxygen oxidoreductase, no gene assigned.

Cytochrome c oxidase, cbb3-type
- Oxygen + 4 Ferrocytochrome c + 8 H+ -> 4 Ferricytochrome c + 2 H2O + 4 H+ in the cytosol. ferrocytochrome-c:oxygen oxidoreductase, no gene assigned.

Cytochrome c oxidase
- Oxygen + 4 Ferrocytochrome c + 8 H+ -> 4 Ferricytochrome c + 2 H2O + 4 H+ in the cytosol. ferrocytochrome-c:oxygen oxidoreductase, no gene assigned.

UDP-Galf biosynthesis, UDP-Glc => UDP-Galf
- UDP-glucose -> UDP-alpha-D-galactose in the cytosol. UDP-glucose 4-epimerase;, encoded by K01784 or K17716.
- UDP-alpha-D-galactose -> UDP-alpha-D-galactofuranose in the cytosol. UDP-alpha-D-galactopyranose furanomutase, encoded by K01854 or K28214.

Lipoic acid biosynthesis, eukaryotes, octanoyl-ACP => dihydrolipoyl-H
- Octanoyl-[acp] + Glycine cleavage system H -> [Glycine cleavage system H]-N6-octanoyl-L-lysine + Acyl-carrier protein in the cytosol. octanoyl-[acp]:glycine-cleavage-system-H N-octanoyltransferase, encoded by K03801 or K23734 or K23735.
- [Glycine cleavage system H]-N6-octanoyl-L-lysine + [Fe-S] cluster scaffold protein carrying a [4Fe-4S]2+ cluster + 2 S-Adenosyl-L-methionine + 2 Reduced [2Fe-2S] ferredoxin + 8 H+ -> Dihydrolipoylprotein + [Fe-S] cluster scaffold protein + 2 Hydrogen sulfide + 4 Fe2+ + 2 L-Methionine + 2 5'-Deoxyadenosine + 2 Oxidized [2Fe-2S] ferredoxin in the cytosol. [glycine cleavage system H]-N6-octanoyl-L-lysine:[Fe-S] cluster scaffold protein carrying a [4Fe-4S]2+ cluster sulfurtransferase, encoded by K03644.

Glycogen degradation, glycogen => glucose-6P
- Starch + Orthophosphate -> Amylose + D-Glucose 1-phosphate in the cytosol. 1,4-alpha-D-glucan:orthophosphate alpha-D-glucosyltransferase, encoded by K00688 or K00705 or K01196 or K01200 or K02438 or K16153 or K22451.
- D-Glucose 1-phosphate -> D-Glucose 6-phosphate in the cytosol. alpha-D-glucose 1,6-phosphomutase, encoded by K01835 or K15778.

PRPP biosynthesis, ribose-5P => PRPP
- ATP + D-Ribose 5-phosphate -> AMP + 5-Phospho-alpha-D-ribose 1-diphosphate in the cytosol. ATP:D-ribose-5-phosphate diphosphotransferase, encoded by K00948.

UDP-ManNAcA biosynthesis, UDP-GlcNAc => UDP-ManNAcA
- UDP-N-acetyl-alpha-D-glucosamine -> UDP-N-acetyl-D-mannosamine in the cytosol. UDP-N-acetyl-D-glucosamine 2-epimerase, encoded by K01791.
- UDP-N-acetyl-D-mannosamine + 2 NAD+ + H2O -> UDP-N-acetyl-D-mannosaminouronate + 2 NADH + 2 H+ in the cytosol. UDP-N-acetyl-alpha-D-mannosamine:NAD+ 6-oxidoreductase, encoded by K02472.

Salicylate degradation, salicylate => gentisate
- Salicylate + NADH + Oxygen + H+ -> 2,5-Dihydroxybenzoate + NAD+ + H2O in the cytosol. salicylate,NADH:oxygen oxidoreductase (5-hydroxylating), encoded by K14578 or K14581 or K18242 or K18243.
- Salicylate + NADPH + Oxygen + H+ -> 2,5-Dihydroxybenzoate + NADP+ + H2O in the cytosol. salicylate,NADPH:oxygen oxidoreductase (5-hydroxylating), encoded by K14578 or K14581 or K18242 or K18243.

Terephthalate degradation, terephthalate => 3,4-dihydroxybenzoate
- Terephthalate + Oxygen + NADH + H+ -> (3S,4R)-3,4-Dihydroxycyclohexa-1,5-diene-1,4-dicarboxylate + NAD+ in the cytosol. benzene-1,4-dicarboxylate,NADH:oxygen oxidoreductase (1,2-hydroxylating), encoded by K18074 or K18075 or K18077.
- (3S,4R)-3,4-Dihydroxycyclohexa-1,5-diene-1,4-dicarboxylate + NAD+ -> 3,4-Dihydroxybenzoate + CO2 + NADH + H+ in the cytosol. (3S,4R)-3,4-dihydroxycyclohexa-1,5-diene-1,4-dicarboxylate:NAD+ oxidoreductase, encoded by K18076.

CAM (Crassulacean acid metabolism), light
- (S)-Malate + NADP+ -> Pyruvate + CO2 + NADPH + H+ in the cytosol. (S)-malate:NADP+ oxidoreductase(oxaloacetate-decarboxylating), encoded by K00029.
- ATP + Pyruvate + Orthophosphate -> AMP + Phosphoenolpyruvate + Diphosphate in the cytosol. ATP:pyruvate,phosphate phosphotransferase, encoded by K01006.

F-type ATPase, prokaryotes and chloroplasts
- ATP + H2O -> ADP + Orthophosphate in the cytosol. ATP phosphohydrolase, encoded by K01509 or K01510 or K06928 or K14641 or K14642.

F-type ATPase, eukaryotes
- ATP + H2O -> ADP + Orthophosphate in the cytosol. ATP phosphohydrolase, encoded by K01509 or K01510 or K06928 or K14641 or K14642.

V-type ATPase, eukaryotes
- ATP + H2O -> ADP + Orthophosphate in the cytosol. ATP phosphohydrolase, encoded by K01509 or K01510 or K06928 or K14641 or K14642.

V/A-type ATPase, prokaryotes
- ATP + H2O -> ADP + Orthophosphate in the cytosol. ATP phosphohydrolase, encoded by K01509 or K01510 or K06928 or K14641 or K14642.

Nonribosomal peptide structures
- L-Serine -> Aminomalonyl-[acp] in the cytosol. R13249, encoded by K26566 or K26567 or K26568 or K26569.

NADH:quinone oxidoreductase, prokaryotes
- Ubiquinone + NADH + H+ + 4 H+ -> Ubiquinol + NAD+ + 4 H+ in the cytosol. NADH:ubiquinone oxidoreductase, encoded by K00330 or K00331 or K00332 or K00333 or K00334 or K00335 or K00336 or K00337 or K00338 or K00339 or K00340 or K00341 or K00342 or K00343 or K03878 or K03879 or K03880 or K03881 or K03882 or K03883 or K03884 or K03934 or K03935 or K03936 or K03940 or K03941 or K03942 or K03943 or K05572 or K05573 or K05574 or K05575 or K05576 or K05577 or K05578 or K05579 or K05580 or K05581 or K05582 or K05583 or K05584 or K05585 or K05586 or K05587 or K05588 or K13378 or K13380 or K15863.

NADH dehydrogenase (ubiquinone) 1 alpha subcomplex
- Ubiquinone + NADH + H+ + 4 H+ -> Ubiquinol + NAD+ + 4 H+ in the cytosol. NADH:ubiquinone oxidoreductase, encoded by K00330 or K00331 or K00332 or K00333 or K00334 or K00335 or K00336 or K00337 or K00338 or K00339 or K00340 or K00341 or K00342 or K00343 or K03878 or K03879 or K03880 or K03881 or K03882 or K03883 or K03884 or K03934 or K03935 or K03936 or K03940 or K03941 or K03942 or K03943 or K05572 or K05573 or K05574 or K05575 or K05576 or K05577 or K05578 or K05579 or K05580 or K05581 or K05582 or K05583 or K05584 or K05585 or K05586 or K05587 or K05588 or K13378 or K13380 or K15863.

NADH dehydrogenase (ubiquinone) Fe-S protein/flavoprotein complex, mitochondria
- Ubiquinone + NADH + H+ + 4 H+ -> Ubiquinol + NAD+ + 4 H+ in the cytosol. NADH:ubiquinone oxidoreductase, encoded by K00330 or K00331 or K00332 or K00333 or K00334 or K00335 or K00336 or K00337 or K00338 or K00339 or K00340 or K00341 or K00342 or K00343 or K03878 or K03879 or K03880 or K03881 or K03882 or K03883 or K03884 or K03934 or K03935 or K03936 or K03940 or K03941 or K03942 or K03943 or K05572 or K05573 or K05574 or K05575 or K05576 or K05577 or K05578 or K05579 or K05580 or K05581 or K05582 or K05583 or K05584 or K05585 or K05586 or K05587 or K05588 or K13378 or K13380 or K15863.

NADH dehydrogenase (ubiquinone) 1 beta subcomplex
- Ubiquinone + NADH + H+ + 4 H+ -> Ubiquinol + NAD+ + 4 H+ in the cytosol. NADH:ubiquinone oxidoreductase, encoded by K00330 or K00331 or K00332 or K00333 or K00334 or K00335 or K00336 or K00337 or K00338 or K00339 or K00340 or K00341 or K00342 or K00343 or K03878 or K03879 or K03880 or K03881 or K03882 or K03883 or K03884 or K03934 or K03935 or K03936 or K03940 or K03941 or K03942 or K03943 or K05572 or K05573 or K05574 or K05575 or K05576 or K05577 or K05578 or K05579 or K05580 or K05581 or K05582 or K05583 or K05584 or K05585 or K05586 or K05587 or K05588 or K13378 or K13380 or K15863.

NADH:ubiquinone oxidoreductase, mitochondria
- Ubiquinone + NADH + H+ + 4 H+ -> Ubiquinol + NAD+ + 4 H+ in the cytosol. NADH:ubiquinone oxidoreductase, encoded by K00330 or K00331 or K00332 or K00333 or K00334 or K00335 or K00336 or K00337 or K00338 or K00339 or K00340 or K00341 or K00342 or K00343 or K03878 or K03879 or K03880 or K03881 or K03882 or K03883 or K03884 or K03934 or K03935 or K03936 or K03940 or K03941 or K03942 or K03943 or K05572 or K05573 or K05574 or K05575 or K05576 or K05577 or K05578 or K05579 or K05580 or K05581 or K05582 or K05583 or K05584 or K05585 or K05586 or K05587 or K05588 or K13378 or K13380 or K15863.

NAD(P)H:quinone oxidoreductase, chloroplasts and cyanobacteria
- Ubiquinone + NADH + H+ + 4 H+ -> Ubiquinol + NAD+ + 4 H+ in the cytosol. NADH:ubiquinone oxidoreductase, encoded by K00330 or K00331 or K00332 or K00333 or K00334 or K00335 or K00336 or K00337 or K00338 or K00339 or K00340 or K00341 or K00342 or K00343 or K03878 or K03879 or K03880 or K03881 or K03882 or K03883 or K03884 or K03934 or K03935 or K03936 or K03940 or K03941 or K03942 or K03943 or K05572 or K05573 or K05574 or K05575 or K05576 or K05577 or K05578 or K05579 or K05580 or K05581 or K05582 or K05583 or K05584 or K05585 or K05586 or K05587 or K05588 or K13378 or K13380 or K15863.

Succinate dehydrogenase, prokaryotes
- Quinone + Succinate -> Hydroquinone + Fumarate in the cytosol. succinate:quinone oxidoreductase, encoded by K00233 or K00234 or K00235 or K00236 or K00237 or K00239 or K00240 or K00241 or K00242 or K00244 or K00245 or K00246 or K00247 or K18859 or K18860 or K25801 or K25995 or K25996.

Fumarate reductase, prokaryotes
- Quinone + Succinate -> Hydroquinone + Fumarate in the cytosol. succinate:quinone oxidoreductase, encoded by K00233 or K00234 or K00235 or K00236 or K00237 or K00239 or K00240 or K00241 or K00242 or K00244 or K00245 or K00246 or K00247 or K18859 or K18860 or K25801 or K25995 or K25996.